One subsystem of output_orthofinder_from_ec042 (PaulineGHG/aucomana), a genome-scale metabolic model of an organism or community that the file does not name: 15 reactions and 7 genes.

1. 3-oxo-meristoyl-[acyl-carrier protein] reductase
   a 3-oxotetradecanoyl-[acp] + NADPH + H+ → a (3R)-3-hydroxytetradecanoyl-[acp] + NADP+  (cytosol)
   Genes: ECIAI1_1128

2. trans-octadec-2-enoyl-[acyl-carrier-protein] reductase
   a (2E)-octadec-2-enoyl-[acp] + NADH + H+ → a stearoyl-[acp] + NAD+  (cytosol)
   Genes: ECIAI1_1313

3. trans tetradec-2-enoyl-[acp] reductase
   a (2E)-tetradec-2-enoyl-[acp] + NADH + H+ → a myristoyl-[acp] + NAD+  (cytosol)
   Genes: ECIAI1_1313

4. 3-oxo-palmitoyl-[acyl-carrier protein] synthase
   a myristoyl-[acp] + a malonyl-[acp] + H+ → a 3-oxohexadecanoyl-[acp] + CO2 + a soluble [acyl-carrier protein]  (cytosol)
   Genes: (ECIAI1_1130) or (ECIAI1_2400) or (ECIAI1_1126)

5. 3-oxo-palmitoyl-[acyl-carrier protein] reductase
   NADPH + a 3-oxohexadecanoyl-[acp] + H+ → a (3R)-3-hydroxyhexadecanoyl-[acp] + NADP+  (cytosol)
   Genes: ECIAI1_1128

6. trans hexadecenoyl-[acp] reductase
   a (2E)-hexadec-2-enoyl-[acp] + NADH + H+ → a palmitoyl-[acp] + NAD+  (cytosol)
   Genes: ECIAI1_1313

7. 3-oxo-stearoyl-[acyl-carrier protein] synthase
   a palmitoyl-[acp] + a malonyl-[acp] + H+ → a 3-oxooctadecanoyl-[acp] + CO2 + a soluble [acyl-carrier protein]  (cytosol)
   Genes: (ECIAI1_1130) or (ECIAI1_2400) or (ECIAI1_1126)

8. 3-oxo-stearoyl-[acyl-carrier protein] reductase
   a 3-oxooctadecanoyl-[acp] + NADPH + H+ → a (3R)-3-hydroxyoctadecanoyl-[acp] + NADP+  (cytosol)
   Genes: ECIAI1_1128

9. trehalose phosphatase
   6-O-α-mycolyl-trehalose 6-phosphate + H2O → α, α'-trehalose 6-α-mycolate + phosphate  (cytosol)
   Genes: ECIAI1_1982

10. trehalose phosphatase
   6-O-cis-methoxy-mycolyl-trehalose 6-phosphate + H2O → trehalose-cis-methoxy-mono-mycolate + phosphate  (cytosol)
   Genes: ECIAI1_1982

11. trehalose phosphatase
   6-O-trans-methoxy-mycolyl-trehalose 6-phosphate + H2O → trehalose-trans-methoxy-mono-mycolate + phosphate  (cytosol)
   Genes: ECIAI1_1982

12. trehalose phosphatase
   6-O-cis-keto-mycolyl-trehalose 6-phosphate + H2O → trehalose-cis-keto-mono-mycolate + phosphate  (cytosol)
   Genes: ECIAI1_1982

13. trehalose phosphatase
   6-O-trans-keto-mycolyl-trehalose 6-phosphate + H2O → trehalose-trans-keto-mono-mycolate + phosphate  (cytosol)
   Genes: ECIAI1_1982

14. cis-cyclopropane-Δ19-37-hydroxy-38-methyl-C57:1-[acp] synthase
   S-adenosyl-L-methionine + a cis-delta19-37-methoxy-38-methyl-C57:1-[acp] → a cis-methoxy-C59-meroacyl-[acp] + S-adenosyl-L-homocysteine + H+  (cytosol)
   Genes: ECIAI1_1713

15. cis-Δ21-39-hydroxy-40-methyl-C59:1-[acp] reductase
   S-adenosyl-L-methionine + a cis-delta21-39-oxo-40-methyl-C59:1-[acp] → a cis-keto-C60-meroacyl-[acp] + S-adenosyl-L-homocysteine + H+  (cytosol)
   Genes: ECIAI1_1713

Genes: ECIAI1_1128, ECIAI1_1130, ECIAI1_2400, ECIAI1_1126, ECIAI1_1313, ECIAI1_1982, ECIAI1_1713

Subsystem: mycolate biosynthesis